Fructose and mannose metabolism in Gardnerella vaginalis JCP7275
Subsystem of 1261057.4 (emmamglass/Gardnerella_Pangenome), a genome-scale metabolic model of Gardnerella vaginalis JCP7275. It holds 8 reactions and 8 genes.
The model file names no subsystems; reactions are grouped by the subsystem or pathway that their identifiers have in BiGG, VMH, KEGG or MetaCyc, so a group may be only a fragment of its pathway.
Gene identifiers with a prefix, such as hea:HL652_03140, appear to be sequence matches in KEGG and can belong to other species.

1. D-Mannose 6-phosphate 1,6-phosphomutase, EC 5.4.2.8
   D-Mannose1-phosphate <-> D-mannose-6-phosphate  (cytosol)
   Genes: hea:HL652_03140

2. L-fucose:NAD+ 1-oxidoreductase, EC 1.1.1.122
   L-Fucose + NAD <-> L-Fucono-1,5-lactone + NADH + H+  (cytosol)
   Genes: gvg:HMPREF0421_20694

3. L-Fuconate hydro-lyase, EC 4.2.1.68
   L-Fuconate -> 2-Dehydro-3-deoxy-L-fuconate + H2O  (cytosol)
   Genes: gvg:HMPREF0421_20695

4. D-Fructose 1-phosphate D-glyceraldehyde-3-phosphate-lyase, EC 4.1.2.13
   D-fructose-1-phosphate <-> D-Glyceraldehyde + Glycerone-phosphate  (cytosol)
   Genes: gvg:HMPREF0421_20056

5. L-Fuculose-1-Phosphate Lactaldehyde-Lyase, EC 4.1.2.17
   L-Fuculose1-phosphate <-> Glycerone-phosphate + L-Lactaldehyde  (cytosol)
   Genes: rpne:NCTC8284_00979

6. Mannose-1-Phosphate Guanylyltransferase, EC 2.7.7.13
   GTP + D-Mannose1-phosphate -> GDP-mannose + PPi  (cytosol)
   Genes: ful:C4N20_04100

7. alpha-D-Glucose aldose-ketose-isomerase, EC 5.3.1.5
   ALPHA-D-GLUCOSE <-> D-Fructose  (cytosol)
   Genes: bad:BAD_0422

8. ATP:D-fructose 6-phosphotransferase, EC 2.7.1.1, 2.7.1.4
   ATP + D-Fructose <-> ADP + H+ + 6-O-phosphonato-beta-D-fructofuranose  (cytosol)
   Genes: gvg:HMPREF0421_21188

Genes: hea:HL652_03140, gvg:HMPREF0421_20694, gvg:HMPREF0421_20695, gvg:HMPREF0421_20056, gvg:HMPREF0421_21188, ful:C4N20_04100, bad:BAD_0422, rpne:NCTC8284_00979